A KEGG organism pathway
Organism: Actinobacillus pleuropneumoniae AP76 (serotype 7) (Prokaryotes > Bacteria > other Gammaproteobacteria > Actinobacillus)
Genes are placed on KEGG's reference pathway by orthology. The organism may not use every step.

Reactions
UDP-N-acetyl-alpha-D-glucosamine => UDP-N-acetyl-3-(1-carboxyvinyl)-D-glucosamine. Phosphoenolpyruvate + UDP-N-acetyl-alpha-D-glucosamine <=> UDP-N-acetyl-3-(1-carboxyvinyl)-D-glucosamine + Orthophosphate (R00660, EC 2.5.1.7). Catalysed by UDP-N-acetylglucosamine 1-carboxyvinyltransferase: murA (APP7_1337).
UDP-N-acetyl-3-(1-carboxyvinyl)-D-glucosamine => UDP-N-acetylmuramate. UDP-N-acetylmuramate + NAD+ <=> UDP-N-acetyl-3-(1-carboxyvinyl)-D-glucosamine + NADH + H+ (R03191, EC 1.3.1.98). Catalysed by UDP-N-acetylmuramate dehydrogenase: murB (APP7_1941).
UDP-N-acetylmuramate => UDP-N-acetylmuramoyl-L-alanine. ATP + UDP-N-acetylmuramate + L-Alanine <=> ADP + Orthophosphate + UDP-N-acetylmuramoyl-L-alanine (R03193, EC 6.3.2.8). Catalysed by UDP-N-acetylmuramate--alanine ligase: murC (APP7_0019).
UDP-N-acetylmuramoyl-L-alanine => UDP-N-acetylmuramoyl-L-alanyl-D-glutamate. ATP + UDP-N-acetylmuramoyl-L-alanine + D-Glutamate <=> ADP + Orthophosphate + UDP-N-acetylmuramoyl-L-alanyl-D-glutamate (R02783, EC 6.3.2.9). Catalysed by UDP-N-acetylmuramoylalanine--D-glutamate ligase: murD (APP7_0016).
UDP-N-acetylmuramoyl-L-alanyl-gamma-D-glutamyl-L-lysine + D-Alanyl-D-alanine => UDPMurNAc(oyl-L-Ala-D-gamma-Glu-L-Lys-D-Ala-D-Ala). ATP + UDP-N-acetylmuramoyl-L-alanyl-gamma-D-glutamyl-L-lysine + D-Alanyl-D-alanine <=> ADP + Orthophosphate + UDPMurNAc(oyl-L-Ala-D-gamma-Glu-L-Lys-D-Ala-D-Ala) (R04573, EC 6.3.2.10). Catalysed by UDP-N-acetylmuramoyl-tripeptide--D-alanyl-D-alanine ligase: murF (APP7_0014).
UDPMurNAc(oyl-L-Ala-D-gamma-Glu-L-Lys-D-Ala-D-Ala) + di-trans,poly-cis-Undecaprenyl phosphate => MurAc(oyl-L-Ala-D-gamma-Glu-L-Lys-D-Ala-D-Ala)-diphospho-undecaprenol. UDPMurNAc(oyl-L-Ala-D-gamma-Glu-L-Lys-D-Ala-D-Ala) + di-trans,poly-cis-Undecaprenyl phosphate <=> UMP + MurAc(oyl-L-Ala-D-gamma-Glu-L-Lys-D-Ala-D-Ala)-diphospho-undecaprenol (R05629, EC 2.7.8.13). Catalysed by phospho-N-acetylmuramoyl-pentapeptide-transferase: mraY (APP7_0015).
MurAc(oyl-L-Ala-D-gamma-Glu-L-Lys-D-Ala-D-Ala)-diphospho-undecaprenol => Undecaprenyl-diphospho-N-acetylmuramoyl-(N-acetylglucosamine)-L-alanyl-gamma-D-glutamyl-L-lysyl-D-alanyl-D-alanine. MurAc(oyl-L-Ala-D-gamma-Glu-L-Lys-D-Ala-D-Ala)-diphospho-undecaprenol + UDP-N-acetyl-alpha-D-glucosamine <=> Undecaprenyl-diphospho-N-acetylmuramoyl-(N-acetylglucosamine)-L-alanyl-gamma-D-glutamyl-L-lysyl-D-alanyl-D-alanine + UDP (R05662, EC 2.4.1.227). Catalysed by UDP-N-acetylglucosamine--N-acetylmuramyl-(pentapeptide) pyrophosphoryl-undecaprenol N-acetylglucosamine transferase: murG (APP7_0018).
UDP-N-acetylmuramoyl-L-alanyl-D-glutamate => UDP-N-acetylmuramoyl-L-alanyl-gamma-D-glutamyl-meso-2,6-diaminopimelate. ATP + UDP-N-acetylmuramoyl-L-alanyl-D-glutamate + meso-2,6-Diaminoheptanedioate <=> ADP + Orthophosphate + UDP-N-acetylmuramoyl-L-alanyl-gamma-D-glutamyl-meso-2,6-diaminopimelate (R02788, EC 6.3.2.13). Catalysed by UDP-N-acetylmuramoyl-L-alanyl-D-glutamate--2,6-diaminopimelate ligase: murE (APP7_0013).
UDP-N-acetylmuramoyl-L-alanyl-gamma-D-glutamyl-meso-2,6-diaminopimelate + D-Alanyl-D-alanine => UDP-N-acetylmuramoyl-L-alanyl-D-glutamyl-6-carboxy-L-lysyl-D-alanyl-D-alanine. ATP + UDP-N-acetylmuramoyl-L-alanyl-gamma-D-glutamyl-meso-2,6-diaminopimelate + D-Alanyl-D-alanine <=> ADP + Orthophosphate + UDP-N-acetylmuramoyl-L-alanyl-D-glutamyl-6-carboxy-L-lysyl-D-alanyl-D-alanine (R04617, EC 6.3.2.10). Catalysed by UDP-N-acetylmuramoyl-tripeptide--D-alanyl-D-alanine ligase: murF.
UDP-N-acetylmuramoyl-L-alanyl-D-glutamyl-6-carboxy-L-lysyl-D-alanyl-D-alanine + di-trans,poly-cis-Undecaprenyl phosphate => Undecaprenyl-diphospho-N-acetylmuramoyl-L-alanyl-D-glutamyl-meso-2,6-diaminopimeloyl-D-alanyl-D-alanine. UDP-N-acetylmuramoyl-L-alanyl-D-glutamyl-6-carboxy-L-lysyl-D-alanyl-D-alanine + di-trans,poly-cis-Undecaprenyl phosphate <=> UMP + Undecaprenyl-diphospho-N-acetylmuramoyl-L-alanyl-D-glutamyl-meso-2,6-diaminopimeloyl-D-alanyl-D-alanine (R05630, EC 2.7.8.13). Catalysed by phospho-N-acetylmuramoyl-pentapeptide-transferase: mraY.
Undecaprenyl-diphospho-N-acetylmuramoyl-L-alanyl-D-glutamyl-meso-2,6-diaminopimeloyl-D-alanyl-D-alanine => Undecaprenyl-diphospho-N-acetylmuramoyl-(N-acetylglucosamine)-L-alanyl-D-glutamyl-meso-2,6-diaminopimeloyl-D-alanyl-D-alanine. Undecaprenyl-diphospho-N-acetylmuramoyl-L-alanyl-D-glutamyl-meso-2,6-diaminopimeloyl-D-alanyl-D-alanine + UDP-N-acetyl-alpha-D-glucosamine <=> Undecaprenyl-diphospho-N-acetylmuramoyl-(N-acetylglucosamine)-L-alanyl-D-glutamyl-meso-2,6-diaminopimeloyl-D-alanyl-D-alanine + UDP (R05032, EC 2.4.1.227). Catalysed by UDP-N-acetylglucosamine--N-acetylmuramyl-(pentapeptide) pyrophosphoryl-undecaprenol N-acetylglucosamine transferase: murG.
UDP-N-acetyl-3-(1-carboxyvinyl)-D-glucosamine => UDP-N-acetylmuramate. UDP-N-acetylmuramate + NADP+ <=> UDP-N-acetyl-3-(1-carboxyvinyl)-D-glucosamine + NADPH + H+ (R03192, EC 1.3.1.98). Catalysed by UDP-N-acetylmuramate dehydrogenase: murB.
D-Alanine <=> D-Alanyl-D-alanine. ATP + 2 D-Alanine <=> ADP + Orthophosphate + D-Alanyl-D-alanine (R01150, EC 6.3.2.4). Catalysed by D-alanine-D-alanine ligase: ddlB (APP7_0020).
trans,trans-Farnesyl diphosphate => di-trans,poly-cis-Undecaprenyl diphosphate. trans,trans-Farnesyl diphosphate + 8 Isopentenyl diphosphate <=> di-trans,poly-cis-Undecaprenyl diphosphate + 8 Diphosphate (R06447, EC 2.5.1.31). Catalysed by undecaprenyl diphosphate synthase: uppS (APP7_0438).

Other genes on the map
ftsI (APP7_0012): peptidoglycan synthetase FtsI [K03587; EC 3.4.16.4]
ftsW (APP7_0017): peptidoglycan glycosyltransferase [K03588; EC 2.4.99.28]
mtgA (APP7_0554): monofunctional biosynthetic peptidoglycan transglycosylase [K03814; EC 2.4.99.28]
pbpB (APP7_1909): Penicillin-binding protein 1B (PBP1b) [K05365; EC 2.4.99.28, 3.4.16.4]
mrcA (APP7_0198): membrane carboxypeptidase/penicillin-binding protein [K05366; EC 2.4.99.28, 3.4.16.4]
mrdA (APP7_1661): penicillin-binding protein 2 [K05515; EC 3.4.16.4]
mrdB (APP7_1660): peptidoglycan glycosyltransferase [K05837; EC 2.4.99.28]
dacA (APP7_1658): D-alanyl-D-alanine carboxypeptidase fraction A [K07258; EC 3.4.16.4]
dacB (APP7_1003): penicillin-binding protein 4 precursor [K07259; EC 3.4.16.4, 3.4.21.-]

The pathway described above: Peptidoglycan biosynthesis - Actinobacillus pleuropneumoniae AP76 (serotype 7)
KEGG pathway apa00550
Class: Metabolism > Glycan biosynthesis and metabolism
